AGORA2 Mycobacterium abscessus M172: Vitamin B12 metabolism
Organism: Mycobacterium abscessus M172
31 reactions and 23 genes.
Reactions are grouped by the subsystem they have in other AGORA2 strains.

reaction | equation | compartment | EC | gene rule | PMID
Cobinamide adenyltransferase | ATP + Cobinamide + H+ <-> Adenosyl cobinamide + triphosphate(5-) | cytoplasm | 2.5.1.17 | UUK_RS0104785 | -
Adenosyl cobinamide kinase | Adenosyl cobinamide + ATP -> Adenosyl cobinamide phosphate + ADP + H+ | cytoplasm | 2.7.1.156 | UUK_RS0113055 | -
Adenosyl cobinamide phosphate guanyltransferase | Adenosyl cobinamide phosphate + GTP + H+ -> Adenosine-GDP-cobinamide + Diphosphate | cytoplasm | 2.7.1.156 | 1162286.3.2605_35.peg | -
Adenosylcobalamin 5-phosphate synthase | Adenosine-GDP-cobinamide + N1-(alpha-D-ribosyl)-5,6-dimethylbenzimidazole -> Adenosylcobalamin + GMP + H+ | cytoplasm | 3.1.3.73 | 1162286.3.2607_37.peg | -
Adenosyl cobinamide kinase (GTP) | Adenosyl cobinamide + GTP -> Adenosyl cobinamide phosphate + GDP + H+ | cytoplasm | 2.7.1.156 | UUK_RS0113055 | -
precorrin-3B C17-methyltransferase | S-Adenosyl-L-methionine + cobalt-precorrin 3 -> S-Adenosyl-L-homocysteine + cobalt-precorrin 4 | cytoplasm | 2.1.1.131 | 1162286.3.2371_9.peg | -
S adenosyl L methionine precorrin 1 C methyltransferase | S-Adenosyl-L-methionine + Precorrin 1 <-> S-Adenosyl-L-homocysteine + dihydrosirohydrochlorin | cytoplasm | - | UUK_RS0106515 or UUK_RS0104715 | -
S adenosyl L methionine uroporphyrinogen III C methyltransferase | S-Adenosyl-L-methionine + Uroporphyrinogen III <-> S-Adenosyl-L-homocysteine + H+ + Precorrin 1 | cytoplasm | - | UUK_RS0106515 or UUK_RS0104715 | -
precorrin-2 C20-methyltransferase | S-Adenosyl-L-methionine + dihydrosirohydrochlorin -> S-Adenosyl-L-homocysteine + H+ + Precorrin 3 A | cytoplasm | 2.1.1.130 | 1162286.3.2371_9.peg | -
Cobalamin biosynthesis protein CobG | H+ + 0.5 O2 + Precorrin 3 A -> Precorrin 3B | cytoplasm | 1.14.13.83 | 1162286.3.2369_40.peg | -
precorrin-3B C17-methyltransferase | S-Adenosyl-L-methionine + Precorrin 3B -> S-Adenosyl-L-homocysteine + 3 H+ + Precorrin 4 | cytoplasm | 2.1.1.131 | 1162286.3.2371_9.peg | -
precorrin-4 C11-methyltransferase | S-Adenosyl-L-methionine + Precorrin 4 -> S-Adenosyl-L-homocysteine + H+ + Precorrin 5 | cytoplasm | 2.1.1.133 | 1162286.3.2373.peg | -
Precorrin 5 <=> Precorrin 6X | S-Adenosyl-L-methionine + H2O + Precorrin 5 -> Acetate + S-Adenosyl-L-homocysteine + H+ + Precorrin 6A | cytoplasm | 2.1.1.152 | 1162286.3.3915.peg | -
precorrin-6A reductase | H+ + NADPH + Precorrin 6A -> NADP+ + Precorrin 6B | cytoplasm | 1.3.1.54 | 1162286.3.2372_15.peg | -
precorrin-6Y C5,15-methyltransferase (decarboxylating) | 2 S-Adenosyl-L-methionine + Precorrin 6B -> 2 S-Adenosyl-L-homocysteine + CO2 + 2 H+ + Precorrin 8 | cytoplasm | 2.1.1.132 | 1162286.3.2374_21_17.peg | -
precorrin-8X methylmutase | H+ + Precorrin 8 -> Hydrogenobyrinate | cytoplasm | 5.4.1.2 | 1162286.3.2370_25.peg | -
Hydrogenobyrinate  <=> Hydrogenobyrinate a,c diamide | 2 ATP + 2 L-glutamine + H2O + Hydrogenobyrinate -> 2 ADP + 2 L-glutamate + H+ + Hydrogenobyrinate a,c diamide + Diphosphate | cytoplasm | 6.3.5.9, 6.3.5.11 | 1162286.3.954_27.peg | -
cobaltochelatase | ATP + Co2+ + H2O + Hydrogenobyrinate a,c diamide -> ADP + Cob(II)yrinate a,c diamide + 3 H+ + phosphate | cytoplasm | 6.6.1.2 | 1162286.3.956_48_47.peg or 1162286.3.956_48_47.peg | -
cob(II)yrinic acid a,c-diamide reductase | 2 Cob(II)yrinate a,c diamide + NADH -> 2 Cob(I)yrinate a,c diamide + H+ + NAD+ | cytoplasm | 1.16.8.1 | UUK_RS0123720 | -
cob(I)yrinic acid a,c-diamide adenosyltransferase | ATP + Cob(I)yrinate a,c diamide + H+ -> Adenosyl cobyrinate diamide + triphosphate(5-) | cytoplasm | 2.5.1.17 | 1162286.3.3170_31.peg or 1162286.3.955_29.peg | -
adenosylcobyric acid synthase (glutamine-hydrolysing) | Adenosyl cobyrinate diamide + 4 ATP + 4 L-glutamine + 4 H2O -> adenosyl-cobyric acid + 4 ADP + 4 L-glutamate + 4 H+ + 4 phosphate | cytoplasm | 6.3.5.10 | 1162286.3.962.peg | -
adenosylcobinamide-phosphate synthase | adenosyl-cobyric acid + D-1-Aminopropan-2-ol O-phosphate + ATP -> Adenosyl cobinamide phosphate + ADP + H+ + phosphate | cytoplasm | 6.3.1.10 | 1162286.3.2665_33.peg | -
sirohydrochlorin dehydrogenase (NAD) | dihydrosirohydrochlorin + NAD+ -> H+ + NADH + sirohydrochlorin | cytoplasm | 1.3.1.76, 2.1.1.107 | 1162286.3.1310_2.peg or 1162286.3.941_1_2.peg or 1162286.3.941_1_2.peg | -
sirohydrochlorin ferrochelatase | Fe2+ + sirohydrochlorin -> 3 H+ + Siroheme | cytoplasm | 2.1.1.107, 1.3.1.76, 4.99.1.4 | - | -
precorrin-6A reductase | cobalt-precorrin 6 + H+ + NADPH -> cobalt-dihydro-precorrin 6 + NADP+ | cytoplasm | 1.3.1.54 | 1162286.3.2372_15.peg | -
precorrin-6Y C5,15-methyltransferase (decarboxylating) | 2 S-Adenosyl-L-methionine + cobalt-dihydro-precorrin 6 -> 2 S-Adenosyl-L-homocysteine + CO2 + cobalt-precorrin 8 + H+ | cytoplasm | 2.1.1.132 | 1162286.3.2374_21_17.peg | -
precorrin-8X methylmutase | cobalt-precorrin 8 <-> Cobyrinate | cytoplasm | 5.4.1.2 | 1162286.3.2370_25.peg | -
Cob(II)yrinate a,c-diamide synthase (glutamine-hydrolysing) | 2 ATP + Cobyrinate + 2 L-glutamine + H2O -> 2 ADP + Cob(II)yrinate a,c diamide + 2 L-glutamate + H+ + Diphosphate | cytoplasm | 6.3.1.- | 1162286.3.954_27.peg | -
Oxygen Independent coproporphyrinogen-III oxidase | 2 S-Adenosyl-L-methionine + Coproporphyrinogen III -> 2 CO2 + 2 5-Deoxyadenosine + 2 L-methionine + Protoporphyrinogen IX | cytoplasm | 1.3.99.22 | - | -
alpha-ribazole 5-phosphate phosphatase | N1-(5-Phospho-alpha-D-ribosyl)-5,6-dimethylbenzimidazole + H2O -> phosphate + N1-(alpha-D-ribosyl)-5,6-dimethylbenzimidazole | cytoplasm | 3.1.3.- | - | -
threonine-phosphate decarboxylase | H+ + L-Threonine O-3-phosphate -> D-1-Aminopropan-2-ol O-phosphate + CO2 | cytoplasm | 4.1.1.81 | 1162286.3.2661.peg | -